One subsystem of AGORA 1.03 Laribacter hongkongensis HLHK9, a genome-scale metabolic model of Laribacter hongkongensis HLHK9: 11 reactions and 15 genes.

- L-alanine + H2O + NAD+ ⇌ H+ + NADH + Ammonium + pyruvate in the cytosol. Alanine dehydrogenase (EC 1.4.1.1), encoded by 557598.5.peg.2073.
- 2-methyl-3-oxopropanoate + L-alanine ⇌ (S)-3-aminoisobutyric acid + pyruvate in the cytosol. ala-L[c]:3-oxopropanoate aminotransferase, encoded by 557598.5.peg.2071.
- L-alanine ⇌ D-alanine in the cytosol. Alanine Racemase (EC 5.1.1.1), encoded by 557598.5.peg.341.
- 2 D-alanine + ATP → ADP + D-Alanyl-D-alanine + H+ + phosphate in the cytosol. D-alanine--D-alanine ligase (EC 6.3.2.4), encoded by 557598.5.peg.2856.
- D-alanine + FAD + H2O → FADH2 + Ammonium + pyruvate in the cytosol. D-Amino acid dehydrogenase (EC 1.4.99.1), encoded by 557598.5.peg.896.
- N(omega)-(L-Arginino)succinate ⇌ L-argininium(1+) + Fumarate in the cytosol. Argininosuccinate Lyase (EC 4.3.2.1), encoded by 557598.5.peg.2325 or 557598.5.peg.2923.
- L-aspartate(1-) + ATP + L-citrulline ⇌ AMP + N(omega)-(L-Arginino)succinate + H+ + Diphosphate in the cytosol. argininosuccinate synthase, reversible, encoded by 557598.5.peg.2036.
- L-aspartate(1-) + ATP + L-glutamine + H2O → AMP + L-asparagine + L-glutamate(1-) + H+ + Diphosphate in the cytosol. Asparagine Synthase (Glutamine-Hydrolysing) (EC 6.3.5.4), encoded by 557598.5.peg.2609 or 557598.5.peg.2610.
- L-asparagine + H2O → L-aspartate(1-) + Ammonium in the cytosol. L-Asparagine Amidohydrolase / Cyanoamino Acid Metabolism / Nitrogen Metabolism Ec:3.5.1.1 Ec:3.5.1.38, encoded by 557598.5.peg.1975.
- L-aspartate(1-) → Fumarate + Ammonium in the cytosol. L-aspartase (EC 4.3.1.1), encoded by 557598.5.peg.781.
- 2-Oxoglutarate + L-aspartate(1-) ⇌ L-glutamate(1-) + Oxaloacetate in the cytosol. Aspartate Transaminase (EC 2.6.1.1), encoded by 557598.5.peg.1265 or 557598.5.peg.2159 or 557598.5.peg.911.

Subsystem: Alanine and aspartate metabolism